Generic genome-scale metabolic model of Homo sapiens (QuantitativeBiology/ai-hackathon-humangem): Phenylalanine metabolism
Organism: Homo sapiens
6 reactions and 3 genes.

1. Phenylalanine Transaminase, Mitochondrial (MAR01616), EC 2.6.1.58
   AKG + phenylalanine <=> glutamate + phenylpyruvate  (mitochondria)
   Genes: GOT2 or TAT

2. Formation of Phenyl-Lactate (MAR09936), EC 1.1.1.28
   NAD+ + Phenyllactate <=> H+ + NADH + phenylpyruvate  (cytosol)

3. Hydroxylation of 3- (3-Hydroxyphenyl)Propionate (MAR09971), EC 3.1.1.4
   H+ + NADPH + O2 + 3-(3-Hydroxy-Phenyl)Propionate => H2O + NADP+ + 3-(3-Hydroxy-Phenyl)Propionate Hydroxy Derivative  (cytosol)
   Evidence: PMID 11375750

4. Glucuronidation of 3- (3-Hydroxyphenyl)Propionate Hydroxy Derivative (MAR10443)
   UDP-glucuronate + 3-(3-Hydroxy-Phenyl)Propionate Hydroxy Derivative => H+ + UDP + 3-(3-Hydroxy-Phenyl)Propionate Hydroxy Derivative Glucuronide  (cytosol)
   Evidence: PMID 11375750

5. phenylacetate-CoA ligase, mitochondrial (MAR11295)
   ATP + CoA + phenylacetate => AMP + phenylacetyl-CoA + PPi  (mitochondria)

6. Glycine-N-Acetyltransferase (MAR10459), EC 2.3.1.13
   glycine + phenylacetyl-CoA <=> CoA + H+ + phenylacetylglycine  (mitochondria)
   Genes: GLYAT
   Evidence: PMID 18854818, 21591676